One subsystem of AGORA2 Paenisporosarcina sp HGH0030, a genome-scale metabolic model of Paenisporosarcina sp HGH0030, version 2.01: 9 reactions and 14 genes.
Reactions are grouped by the subsystem they have in other AGORA2 strains.

1. Glycine oxidase, EC 1.4.3.19
   Glycine + O2 => Hydrogen peroxide + Iminoglycine  (cytoplasm)
   Genes: HMPREF1210_RS12345

2. Glycine oxidase, EC 1.4.3.19, 1.4.3.3
   Glycine + H2O + O2 => glyoxylate + Hydrogen peroxide + Ammonium  (cytoplasm)
   Genes: HMPREF1210_RS12345

3. thiazole phosphate synthesis
   ATP + L-cysteine + 1-deoxy-D-xylulose 5-phosphate + L-tyrosine => 4-Hydroxy-benzyl alcohol + 4-Methyl-5-(2-phosphoethyl)-thiazole + L-alanine + AMP + CO2 + H2O + H+ + Diphosphate  (cytoplasm)
   Genes: unknown gene and HMPREF1210_RS12340 and HMPREF1210_RS12330 and HMPREF1210_RS12335 and (HMPREF1210_RS01590 or HMPREF1210_RS12860 or HMPREF1210_RS00590) and unknown gene

4. thiamine-phosphate diphosphorylase, EC 2.5.1.3
   2-Methyl-4-amino-5-hydroxymethylpyrimidine diphosphate + 4-Methyl-5-(2-phosphoethyl)-thiazole + H+ => Diphosphate + Thiamin monophosphate  (cytoplasm)
   Genes: HMPREF1210_RS13860 or HMPREF1210_RS12350

5. Thiamin Pyrophosphokinase (Ec 2.7.6.2)
   ATP + Thiamin => AMP + H+ + Thiamine diphosphate  (cytoplasm)
   Genes: HMPREF1210_RS05970

6. thiaminase, EC 3.5.99.2
   H2O + Thiamin => 4-Amino-5-hydroxymethyl-2-methylpyrimidine + 4-Methyl-5-(2-hydroxyethyl)-thiazole + H+  (cytoplasm)
   Genes: HMPREF1210_RS12355 or HMPREF1210_RS13875

7. hydroxymethylpyrimidine kinase (ATP), EC 2.7.1.49
   4-Amino-5-hydroxymethyl-2-methylpyrimidine + ATP => 4-Amino-2-methyl-5-phosphomethylpyrimidine + ADP + H+  (cytoplasm)
   Genes: HMPREF1210_RS13865

8. phosphomethylpyrimidine kinase, EC 2.7.4.7
   4-Amino-2-methyl-5-phosphomethylpyrimidine + ATP => 2-Methyl-4-amino-5-hydroxymethylpyrimidine diphosphate + ADP  (cytoplasm)
   Genes: HMPREF1210_RS13865

9. hydroxyethylthiazole kinase, EC 2.7.1.50
   4-Methyl-5-(2-hydroxyethyl)-thiazole + ATP => 4-Methyl-5-(2-phosphoethyl)-thiazole + ADP + H+  (cytoplasm)
   Genes: HMPREF1210_RS13870

Genes: HMPREF1210_RS12345, HMPREF1210_RS13870, HMPREF1210_RS13865, HMPREF1210_RS12340, HMPREF1210_RS12330, HMPREF1210_RS12335, HMPREF1210_RS01590, HMPREF1210_RS12860, HMPREF1210_RS00590, HMPREF1210_RS05970, HMPREF1210_RS12355, HMPREF1210_RS13875, HMPREF1210_RS13860, HMPREF1210_RS12350

Subsystem: Thiamine metabolism